# Phosphatidylethanolamine Biosynthesis PE(16:0/20:4(5Z,8Z,11Z,14Z)-OH(17)) (SMP0127194, PW128813)

Organism: Homo sapiens
Category: Metabolic

## Reactions among these elements
1. Ethanolamine + Adenosine triphosphate => O-Phosphoethanolamine + Adenosine diphosphate + Hydrogen Ion; catalyst: Choline/ethanolamine kinase (CHKA)
2. Cytidine triphosphate + O-Phosphoethanolamine => Pyrophosphate + CDP-ethanolamine; catalyst: Ethanolamine-phosphate cytidylyltransferase (PCYT2)

## Proteins
Choline/ethanolamine kinase (CHKB, Q9Y259); Ethanolamine-phosphate cytidylyltransferase (PCYT2, Q99447); PhosphatidylSerine SYnthase; Choline/EthanolaminePhosphoTransferase

## Genes in the diagram
CHKA, PTDSS1, PISD, CEPT1

## Metabolites
Adenosine diphosphate; Adenosine triphosphate; Carbon dioxide; CDP-ethanolamine; Choline; Cytidine monophosphate; Cytidine triphosphate; Ethanolamine; Hydrogen Ion; L-Serine; O-Phosphoethanolamine; Phosphatidylcholine; Pyrophosphate

## Summary
Phosphatidylethanolamines (PE) are a class of phospholipids that incorporate a phosphoric acid headgroup into a diacylglycerol backbone. They are the second most abundant phospholipid in eukaryotic cell membranes, and contrary to phosphatidylcholine, it is concentrated with phosphatidylserine in the cell membrane's inner leaflet. In Homo sapiens, there exist two phosphatidylethanolamine biosynthesis pathways. In the visualization, all enzymes that are dark green in colour are membrane-localized. The first pathway synthesizes phosphatidylethanolamine from ethanolamine via the Kennedy pathway. First, the cytosol-localized enzyme choline/ethanolamine kinase catalyzes the conversion of choline into phosphocholine. Second, choline-phosphate cytidylyltransferase, localized to the endoplasmic reticulum membrane, catalyzes the conversion of phosphocholine to CDP-choline. Last, choline/ethanolaminephosphotransferase catalyzes phosphatidylcholine biosynthesis from CDP-choline. It requires either magnesium or manganese ions as cofactors. Phosphatidylethanolamine is also synthesized from phosphatidylserine at the mitochondrial inner membrane by phosphatidylserine decarboxylase. Phosphatidylserine, itself, is synthesized using a base-exchange reaction with phosphatidylcholine. This reaction is catalyzed by phosphatidylserine synthase which is located in the endoplasmic reticulum membrane.

## References
PMID 22791820, PMID 10893425, PMID 19915674, PMID 1618328, PMID 16554811, PMID 15489334, PMID 9083101, PMID 14702039